Model Exported from COBRA Toolbox (hongzhonglu/yeast_GEM_multi_omics_analysis), a genome-scale metabolic model of Saccharomyces cerevisiae S288C: subsystems with one or two reactions

1. 8-amino-7-oxononanoate synthase
   H+ + L-alanine + pimeloyl-CoA => 8-amino-7-oxononanoate + carbon dioxide + coenzyme A  (cytoplasm)
   Note: model.S(601,77) curated (PR #222)
Subsystem: Biotin metabolism

1. acetaldehyde condensation
   2 acetaldehyde => (R)-acetoin  (cytoplasm)
   Genes: PDC6 [YGR087C] or PDC1 [YLR044C] or PDC5 [YLR134W]
2. Acetoacetate:CoA ligase (AMP-forming)
   ATP + coenzyme A + acetoacetate => acetoacetyl-CoA + AMP + diphosphate  (cytoplasm)
Subsystem: Butanoate metabolism

1. acetyl-CoA C-acetyltransferase
   2 acetyl-CoA <=> acetoacetyl-CoA + coenzyme A  (cytoplasm)
   Genes: ERG10 [YPL028W]
2. acetyl-CoA C-acetyltransferase
   2 acetyl-CoA <=> acetoacetyl-CoA + coenzyme A  (cytoplasm)
   Genes: ERG10 [YPL028W]
Subsystem: Fatty acid degradation

1. GPI-anchor assembly, step 2
   6-(N-acetyl-alpha-D-glucosaminyl)-1-phosphatidyl-1D-myo-inositol + H2O <=> 6-(alpha-D-glucosaminyl)-1-phosphatidyl-1D-myo-inositol + acetate + H+  (cytoplasm)
   Genes: GPI12 [YMR281W]
   Note: alternative MetaNetX ID MNXR95258 (PR #220) | KEGG ID curated (PR #220)
2. GPI-anchor assembly, step 6
   6-O-[alpha-D-mannosyl-(1->4)-alpha-D-glucosaminyl]-O-acyl-1-phosphatidyl-1D-myo-inositol + phosphatidylethanolamine backbone <=> 6-O-{2-O-[(2-aminoethyl)phosphoryl]-alpha-D-mannosyl-(1->4)-alpha-D-glucosaminyl}-O-acyl-1-phosphatidyl-1D-myo-inositol  (cytoplasm)
   Genes: MCD4 [YKL165C]
Subsystem: Glycosylphosphatidylinositol (gpi)-anchor biosynthesis

1. methylglyoxal synthase
   dihydroxyacetone phosphate => methylglyoxal + phosphate  (cytoplasm)
Subsystem: Propanoate metabolism

1. superoxide:superoxide oxidoreductase
   2 H+ + 2 superoxide => hydrogen peroxide + oxygen  (cytoplasm)
   Genes: SOD2 [YHR008C]
   Note: added after new annotation (PR #142) | rxnDirection curated (PR #227)
2. superoxide:superoxide oxidoreductase
   2 H+ + 2 superoxide => hydrogen peroxide + oxygen  (cytoplasm)
   Genes: SOD1 [YJR104C]
   Note: added after new annotation (PR #142) | rxnDirection curated (PR #227)
Subsystem: Superoxide metabolism

1. Zinc transporter YKE4
   Zn(2+) (s_4026) <=> Zn(2+) (s_4027)  (cytoplasm)
   Genes: ZRC1 [YMR243C] or COT1 [YOR316C]
   Note: added after new annotation (PR #142)
Subsystem: Transport [m, v]

1. Acylamide aminohydrolase
   H2O + Benzamide <=> ammonium + Benzoate  (cytoplasm)
   Genes: AMD2 [YDR242W]
   Note: added after new annotation (PR #142)
Subsystem: Other

1. protein N6-(octanoyl)lysine:sulfur sulfurtransferase
   2 S-adenosyl-L-methionine + Protein N6-(octanoyl)lysine + 2 Sulfur donor <=> 2 L-methionine + Protein N6-(lipoyl)lysine + 2 5'-Deoxyadenosine  (cytoplasm)
   Genes: LIP5 [YOR196C]
   Note: added after new annotation (PR #142)
2. octanoyl-[acp]:sulfur sulfurtransferase
   octanoyl-ACP + 2 S-adenosyl-L-methionine + 2 Sulfur donor <=> 2 L-methionine + Lipoyl-[acp] + 2 5'-Deoxyadenosine  (cytoplasm)
   Genes: LIP5 [YOR196C]
   Note: added after new annotation (PR #142)
Subsystem: Lipoic acid metabolism

1. alkaline phosphatase
   H2O + cysteamine S-phosphate => phosphate + cysteamine  (cytoplasm)
2. Cysteamine:oxygen oxidoreductase
   oxygen + cysteamine => H+ + hypotaurine  (cytoplasm)
Subsystem: Taurine and hypotaurine metabolism